One subsystem of Path2Models BMID000000142707, a genome-scale metabolic model of Clostridium thermocellum (strain DSM 1313 / LMG 6656 / LQ8): 1 reaction and 1 gene.
The model assigns no subsystems; reactions are grouped by the KEGG pathway of their KEGG reaction, so a group may be only a fragment of its pathway. Arrows are two-way because the pipeline did not curate directions.

1. (1S,2R)-1-C-(indol-3-yl)glycerol 3-phosphate D-glyceraldehyde-3-phosphate-lyase, EC 4.1.2.8, 4.2.1.20
   indole + D-glyceraldehyde 3-phosphate ⇌ (1S,2R)-1-C-(indol-3-yl)glycerol 3-phosphate(2-)  (intracellular)
   Genes: Clo1313_0837

Subsystem: Benzoxazinoid biosynthesis